# Cardiolipin Biosynthesis CL(18:0/18:2(9Z,12Z)/18:1(11Z)/18:1(9Z)) (SMP0028214, PW029091)

Organism: Homo sapiens
Category: Metabolic

## Reactions and transport
1. NADH + Dihydroxyacetone phosphate + Hydrogen Ion => NAD + Glycerol 3-phosphate; catalyst: Glycerol-3-phosphate dehydrogenase [NAD(+)], cytoplasmic (GPD1)
2. Stearoyl-CoA + Glycerol 3-phosphate => Coenzyme A + LPA(18:0/0:0); catalyst: Glycerol-3-phosphate acyltransferase 1, mitochondrial (GPAM)
3. Linoleoyl-CoA + LPA(18:0/0:0) => Coenzyme A + PA(18:0/18:2(9Z,12Z)); catalyst: 1-acyl-sn-glycerol-3-phosphate acyltransferase epsilon (AGPAT5)
4. Cytidine triphosphate + PA(18:0/18:2(9Z,12Z)) => CDP-DG(18:0/18:2(9Z,12Z)) + Pyrophosphate; catalyst: Phosphatidate cytidylyltransferase 2 (CDS2); EC 2.7.7.41
5. CDP-DG(18:0/18:2(9Z,12Z)) + Glycerol 3-phosphate => Cytidine monophosphate + PGP(18:0/18:2(9Z,12Z)); catalyst: CDP-diacylglycerol--glycerol-3-phosphate 3-phosphatidyltransferase, mitochondrial (PGS1); EC 2.7.8.5
6. Water + PGP(18:0/18:2(9Z,12Z)) => PG(18:0/18:2(9Z,12Z)) + Phosphate; catalyst: Phosphatidylglycerophosphatase and protein-tyrosine phosphatase 1 (PTPMT1)
7. PG(18:0/18:2(9Z,12Z)) + CDP-DG(18:1(11Z)/18:1(9Z)) => Cytidine monophosphate + CL(18:0/18:2(9Z,12Z)/18:1(11Z)/18:1(9Z)); catalyst: Cardiolipin synthase (CRLS1)

## Linked pathways
Glycolysis via Dihydroxyacetone phosphate

## Proteins
Phosphatidate cytidylyltransferase 2 (CDS2, O95674); Cardiolipin synthase (CRLS1, Q9UJA2); CDP-diacylglycerol--glycerol-3-phosphate 3-phosphatidyltransferase, mitochondrial (PGS1, Q32NB8); Glycerol-3-phosphate acyltransferase 1, mitochondrial (GPAM, Q9HCL2); Glycerol-3-phosphate dehydrogenase [NAD(+)], cytoplasmic (GPD1, P21695); Phosphatidylglycerophosphatase and protein-tyrosine phosphatase 1 (PTPMT1, Q8WUK0); 1-acyl-sn-glycerol-3-phosphate acyltransferase epsilon (AGPAT5, Q9NUQ2)

## Metabolites
CDP-DG(18:0/18:2(9Z,12Z)); CDP-DG(18:1(11Z)/18:1(9Z)); CL(18:0/18:2(9Z,12Z)/18:1(11Z)/18:1(9Z)); Coenzyme A; Cytidine monophosphate; Cytidine triphosphate; Dihydroxyacetone phosphate; Glycerol 3-phosphate; Hydrogen Ion; LPA(18:0/0:0); Linoleoyl-CoA; NAD; NADH; PA(18:0/18:2(9Z,12Z)); PG(18:0/18:2(9Z,12Z)); PGP(18:0/18:2(9Z,12Z)); Phosphate; Pyrophosphate; Stearoyl-CoA; Water

## Description
Cardiolipin (CL) is an important component of the inner mitochondrial membrane where it constitutes about 20% of the total lipid composition. It is essential for the optimal function of numerous enzymes that are involved in mitochondrial energy metabolism. (Wikipedia) Cardiolipin biosynthesis occurs mainly in the mitochondria, but there also exists an alternative synthesis route for CDP-diacylglycerol that takes place in the endoplasmic reticulum. This second route may supplement this pathway. All membrane-localized enzymes are coloured dark green in the image. First, dihydroxyacetone phosphate (or glycerone phosphate) from glycolysis is used by the cytosolic enzyme glycerol-3-phosphate dehydrogenase [NAD(+)] to synthesize sn-glycerol 3-phosphate. Second, the mitochondrial outer membrane enzyme glycerol-3-phosphate acyltransferase esterifies an acyl-group to the sn-1 position of sn-glycerol 3-phosphate to form 1-acyl-sn-glycerol 3-phosphate (lysophosphatidic acid or LPA). Third, the enzyme 1-acyl-sn-glycerol-3-phosphate acyltransferase converts LPA into phosphatidic acid (PA or 1,2-diacyl-sn-glycerol 3-phosphate) by esterifying an acyl-group to the sn-2 position of the glycerol backbone. PA is then transferred to the inner mitochondrial membrane to continue cardiolipin synthesis. Fourth, magnesium-dependent phosphatidate cytidylyltransferase catalyzes the conversion of PA into CDP-diacylglycerol. Fifth, CDP-diacylglycerol--glycerol-3-phosphate 3-phosphatidyltransferase synthesizes phosphatidylglycerophosphate (PGP). Sixth, phosphatidylglycerophosphatase and protein-tyrosine phosphatase dephosphorylates PGP to form phosphatidylglycerol (PG). Last, cardiolipin synthase catalyzes the synthesis of cardiolipin by transferring a phosphatidyl group from a second CDP-diacylglycerol to PG. It requires a divalent metal cation cofactor.

## References
PMID 16678169, PMID 21173190, PMID 22409430, PMID 18238778, PMID 16460752, PMID 24549054, PMID 7772607, PMID 14702039, PMID 17974005